Base excision repair - Bacillus velezensis SQR9
KEGG pathway bamy03410
Organism: Bacillus velezensis SQR9 (Prokaryotes > Bacteria > Bacilli > Bacillus)
Derived from the reference map by orthology, which does not show that the pathway is active here.
Class: Genetic Information Processing > Replication and repair

Genes:
exoA (V529_40580): ExoA [K01142; EC 3.1.11.2]
yqfS (V529_26160): endonuclease IV [K01151; EC 3.1.21.2]
yfjP (V529_07680): DNA-3-methyladenine glycosylase II [K01247; EC 3.2.2.21]
ligA (V529_06280): NAD-dependent DNA ligase LigA [K01972; EC 6.5.1.2]
polA (V529_29010): DNA polymerase I [K02335; EC 2.7.7.7]
yfhQ (V529_08170): A/G-specific adenine glycosylase [K03575; EC 3.2.2.31]
ung (V529_37930): uracil-DNA glycosylase [K03648; EC 3.2.2.27]
yxlJ (V529_38540): 3-methyladenine DNA glycosylase [K03652; EC 3.2.2.21]
recJ (V529_20470): single-stranded-DNA-specific exonuclease [K07462; EC 3.1.-.-]
recJ (V529_27590): single-stranded-DNA-specific exonuclease [K07462; EC 3.1.-.-]
mutM (V529_29000): formamidopyrimidine-DNA glycosylase [K10563; EC 3.2.2.23, 4.2.99.18]
nth (V529_23160): endonuclease III [K10773; EC 3.2.2.-, 4.2.99.18]
